AGORA2 Escherichia coli 95 0943: Vitamin B6 metabolism
Organism: Escherichia coli 95 0943
15 reactions and 21 genes.

- D-Erythrose 4-phosphate + H2O + NAD+ ⇌ 4-Phospho-D-erythronate + 2 H+ + NADH in the cytosol. Erythrose 4-phosphate dehydrogenase (EC 1.2.1.72), encoded by (EC950943_RS15135 or EC950943_RS13160) or (WP_000218480.1 or EC950943_RS06925).
- 4-Phospho-D-erythronate + NAD+ ⇌ H+ + NADH + 2-Oxo-3-hydroxy-4-phosphobutanoate in the cytosol. Erythronate 4-phosphate (4per) dehydrogenase (EC 1.1.1.290), encoded by 1005408.3.3179_3.peg.
- L-glutamate + 2-Oxo-3-hydroxy-4-phosphobutanoate ⇌ 2-Oxoglutarate + O-Phospho-4-hydroxy-L-threonine in the cytosol. O-Phospho-4-hydroxy-L-threonine:2-oxoglutarate aminotransferase (EC 2.6.1.52), encoded by 1005408.3.1138.peg.
- H2O + O-Phospho-4-hydroxy-L-threonine → 4-Hydroxy-L-threonine + phosphate in the cytosol. 4-Hydroxy-L-threonine synthase (EC 4.2.3.1), encoded by WP_000781063.1 or EC950943_RS24145.
- NAD+ + O-Phospho-4-hydroxy-L-threonine ⇌ 2-Amino-3-oxo-4-phosphonooxybutyrate + H+ + NADH in the cytosol. NAD-dependent threonine 4-phosphate dehydrogenase (EC 1.1.1.262), encoded by 1005408.3.183_6.peg.
- 2-Amino-3-oxo-4-phosphonooxybutyrate + H+ → 3-Amino-2-oxopropyl phosphate + CO2 in the cytosol. 4-hydroxythreonine-4-phosphate dehydrogenase (EC 1.1.1.262), encoded by WP_000241259.1 or EC950943_RS23910.
- 3-Amino-2-oxopropyl phosphate + 1-deoxy-D-xylulose 5-phosphate → 2 H2O + H+ + Pyridoxine 5-phosphate + phosphate in the cytosol. pyridoxine 5-phosphate synthase (EC 2.6.99.2), encoded by 1005408.3.3460.peg.
- O2 + Pyridoxine 5-phosphate → Hydrogen peroxide + Pyridoxal 5-phosphate in the cytosol. Pyridoxine 5-Phosphate Oxidase (EC 1.4.3.5), encoded by 1005408.3.2339.peg.
- H2O + Pyridoxal 5-phosphate → phosphate + Pyridoxal in the cytosol. Pyridoxal 5-Phosphate Phosphatase (EC 3.1.3.74), encoded by 1005408.3.966_16.peg.
- ATP + Pyridoxal → ADP + H+ + Pyridoxal 5-phosphate in the cytosol. Pyridoxal Kinase (EC 2.7.1.35), encoded by 1005408.3.2337_11.peg or 1005408.3.3312_11.peg.
- NAD+ + Pyridoxine 5-phosphate → H+ + NADH + Pyridoxal 5-phosphate in the cytosol. pyridoxine 5-phosphate oxidase (anaerboic (EC 1.4.3.5), no gene assigned.
- NAD+ + O-Phospho-4-hydroxy-L-threonine ⇌ 3-Amino-2-oxopropyl phosphate + CO2 + NADH in the cytosol. 4-(phosphonooxy)threonine:NAD oxidoreductase, encoded by EC950943_RS23910 or WP_000241259.1.
- ATP + Pyridoxamine → ADP + H+ + Pyridoxamine 5-phosphate in the cytosol. Pyridoxamine Kinase (EC 2.7.1.35), encoded by (EC950943_RS09390 or EC950943_RS13865) or (EC950943_RS24150 or WP_000241671.1).
- H2O + O2 + Pyridoxamine 5-phosphate → Hydrogen peroxide + Ammonium + Pyridoxal 5-phosphate in the cytosol. Pyridoxamine 5-Phosphate Oxidase (EC 1.4.3.5), encoded by EC950943_RS13855.
- ATP + Pyridoxine → ADP + H+ + Pyridoxine 5-phosphate in the cytosol. Pyridoxine Kinase (EC 2.7.1.35), encoded by (EC950943_RS13865 or EC950943_RS09390) or (WP_000241671.1 or EC950943_RS24150).